glycerol-3-phosphate to fumarate electron transfer in an organism or community that the file does not name
Subsystem of BL (cumbof/muODE), a genome-scale metabolic model of an organism or community that the file does not name. It holds 7 reactions and 2 genes.

reaction | equation | compartment | EC | gene rule | PMID
rxn08527_c0: fumarate reductase | Fumarate + Menaquinol 8 => Succinate + Menaquinone 8 | cytosol | 1.3.5.1 | CP001095_1_1756 or CP001095_1_911 | -
rxn09272_c0: fumarate reductase complex (i.e. FRD, involved in anaerobic respiration, repressed in aerobic respiration) | Succinate + Ubiquinone-8 => Fumarate + Ubiquinol-8 | cytosol | 1.3.5.1 | CP001095_1_1756 or CP001095_1_911 | -
rxn08528_c0: fumarate reductase | Fumarate + 2-Demethylmenaquinol 8 => Succinate + 2-Demethylmenaquinone 8 | cytosol | 1.3.5.1 | CP001095_1_1756 or CP001095_1_911 | -
rxn09417_c0: Succinic dehydrogenase | Succinate + Ubiquinone-6 => Fumarate + Ubiquinol-6 | cytosol | 1.3.5.1 | CP001095_1_1756 or CP001095_1_911 | -
rxn10619_c0: fumarate reductase | Fumarate + Menaquinol6 => Succinate + Menaquinone6 | cytosol | 1.3.5.1 | CP001095_1_1756 or CP001095_1_911 | -
rxn13706_c0: succinate dehydrogenase (menaquinol 7:0 proton) | Fumarate [cytosol] + mql7 [extracellular space] <=> Succinate [cytosol] + Menaquinone 7 [extracellular space] | several | 1.3.5.1 | CP001095_1_1756 or CP001095_1_911 | -
rxn13707_c0: succinate dehydrogenase (methylmenaquinol 7: 0proton) | Fumarate [cytosol] + methymenaquinol 7 [extracellular space] => Succinate [cytosol] + methylmenaquinone 7 [extracellular space] | several | 1.3.5.1 | CP001095_1_1756 or CP001095_1_911 | -